Pathway: Cyanoamino acid metabolism - Synechococcus sp. KORDI-52
KEGG pathway synd00460
Organism: Synechococcus sp. KORDI-52 (Prokaryotes > Bacteria > Cyanobacteriota > Synechococcus)
The steps and any description are KEGG's general ones. This genome's genes are matched to them by orthology.
Class: Metabolism > Metabolism of other amino acids

## Reactions
- Formamide => Ammonia. Formamide + H2O <=> Formate + Ammonia (R00524, EC 3.5.1.49). Catalysed by formamidase: KR52_02905, amiF (KR52_02910).
- L-Asparagine => L-Aspartate. L-Asparagine + H2O <=> L-Aspartate + Ammonia (R00485, EC 3.5.1.1). Catalysed by L-asparaginase: KR52_03825, KR52_07360.
- 3-Cyano-L-alanine => gamma-Glutamyl-beta-cyanoalanine. 3-Cyano-L-alanine + L-Glutamate <=> gamma-Glutamyl-beta-cyanoalanine + H2O (R03970, EC 2.3.2.2). Catalysed by gamma-glutamyltranspeptidase / glutathione hydrolase: KR52_08425.
- 3-Aminopropiononitrile => gamma-Glutamyl-beta-aminopropiononitrile. 3-Aminopropiononitrile + L-Glutamate <=> gamma-Glutamyl-beta-aminopropiononitrile + H2O (R03971, EC 2.3.2.2). Catalysed by gamma-glutamyltranspeptidase / glutathione hydrolase: KR52_08425.
- Dhurrin => (S)-4-Hydroxymandelonitrile. Dhurrin + H2O <=> (S)-4-Hydroxymandelonitrile + beta-D-Glucose (R10035, EC 3.2.1.21). Catalysed by beta-glucosidase: KR52_04355.
- Glycine <=> L-Serine. 5,10-Methylenetetrahydrofolate + Glycine + H2O <=> Tetrahydrofolate + L-Serine (R00945, EC 2.1.2.1). Catalysed by glycine hydroxymethyltransferase: KR52_01215.
- Prunasin => Mandelonitrile. Prunasin + H2O <=> Mandelonitrile + D-Glucose (R02558, EC 3.2.1.21). Catalysed by beta-glucosidase: KR52_04355.
- Amygdalin => Prunasin. Prunasin + D-Glucose <=> Amygdalin + H2O (R02985, EC 3.2.1.21). Catalysed by beta-glucosidase: KR52_04355.
- Lotaustralin => (2R)-2-Hydroxy-2-methylbutanenitrile. Lotaustralin + H2O <=> (2R)-2-Hydroxy-2-methylbutanenitrile + beta-D-Glucose (R10039, EC 3.2.1.21). Catalysed by beta-glucosidase: KR52_04355.
- Linamarin => Acetone cyanohydrin. Linamarin + H2O <=> Acetone cyanohydrin + beta-D-Glucose (R10040, EC 3.2.1.21). Catalysed by beta-glucosidase: KR52_04355.
